53346.53 (emmamglass/PATHGENN): genome-scale metabolic model of Enterococcus mundtii
File 53346.53.sbml in the GitHub repository emmamglass/PATHGENN.

The model has 1046 reactions, 1119 metabolites and 882 genes. Metabolites by compartment: cytosol 1080, extracellular 39.
The model file names no subsystems; reactions are grouped by the subsystem or pathway that their identifiers have in BiGG, VMH, KEGG or MetaCyc, so a group may be only a fragment of its pathway.

Subsystems (reactions, genes):
- Reactions with no subsystem: 96, 122
- Purine metabolism: 82, 90
- Pyrimidine metabolism: 67, 56
- Exchange and demand reactions: 44, 0
- Fatty acid biosynthesis: 42, 13
- Transport: 36, 0
- Glycolysis / Gluconeogenesis: 30, 59
- Galactose metabolism: 25, 38
- Ubiquinone and other terpenoid-quinone biosynthesis: 25, 21
- Pentose phosphate pathway: 22, 35
- Arginine and proline metabolism: 22, 25
- Metabolism of xenobiotics by cytochrome P450: 21, 7
- Pentose and glucuronate interconversions: 20, 21
- Cysteine and methionine metabolism: 19, 27
- Fructose and mannose metabolism: 17, 57
- Alanine, aspartate and glutamate metabolism: 17, 22
- Starch and sucrose metabolism: 16, 28
- Phenylalanine, tyrosine and tryptophan biosynthesis: 16, 22
- Glycerophospholipid metabolism: 15, 17
- Nicotinate and nicotinamide metabolism: 15, 18
- Amino sugar and nucleotide sugar metabolism: 14, 17
- Fatty acid elongation: 14, 3
- Terpenoid backbone biosynthesis: 13, 11
- Pyruvate metabolism: 13, 23
- Glycine, serine and threonine metabolism: 12, 17
- One carbon pool by folate: 12, 13
- Valine, leucine and isoleucine degradation: 12, 5
- Pantothenate and CoA biosynthesis: 11, 8
- Porphyrin and chlorophyll metabolism: 11, 16
- Phenylalanine metabolism: 11, 15
- Riboflavin metabolism: 11, 19
- Lysine biosynthesis: 11, 19
- Propanoate metabolism: 9, 13
- Peptidoglycan biosynthesis: 9, 11
- Thiamine metabolism: 8, 8
- Drug metabolism - other enzymes: 8, 14
- Methane metabolism: 8, 13
- Glycerolipid metabolism: 7, 14
- Chloroalkane and chloroalkene degradation: 7, 9
- Glyoxylate and dicarboxylate metabolism: 7, 8
- Streptomycin biosynthesis: 7, 15
- Chlorocyclohexane and chlorobenzene degradation: 7, 4
- Selenocompound metabolism: 6, 20
- Folate biosynthesis: 6, 4
- Vitamin B6 metabolism: 6, 5
- Nitrogen metabolism: 5, 13
- Aminobenzoate degradation: 5, 7
- Benzoate degradation: 5, 5
- Glutathione metabolism: 5, 5
- Tryptophan metabolism: 4, 4
- beta-Alanine metabolism: 4, 5
- Taurine and hypotaurine metabolism: 4, 6
- Biotin metabolism: 4, 4
- Drug metabolism - cytochrome P450: 4, 5
- Inositol phosphate metabolism: 4, 5
- Sphingolipid metabolism: 4, 9
- Primary bile acid biosynthesis: 4, 1
- Ascorbate and aldarate metabolism: 3, 19
- Valine, leucine and isoleucine biosynthesis: 3, 2
- Fatty Acid Degradation: 3, 8
- Tyrosine metabolism: 3, 7
- Butanoate metabolism: 3, 5
- D-Glutamine and D-glutamate metabolism: 3, 4
- D-Alanine metabolism: 3, 6
- Citrate cycle (TCA cycle): 3, 7
- Nitrotoluene degradation: 3, 1
- Carbon fixation in photosynthetic organisms: 3, 8
- Xylene degradation: 3, 2
- Sulfur metabolism: 3, 4
- Limonene and pinene degradation: 3, 5
- Lipopolysaccharide biosynthesis: 3, 2
- Phosphonate and phosphinate metabolism: 3, 3
- Lysine degradation: 3, 2
- Monoterpenoid biosynthesis: 3, 1
- Aminoacyl-tRNA biosynthesis: 2, 5
- Naphthalene degradation: 2, 6
- Styrene degradation: 2, 3
- Carbon fixation pathways in prokaryotes: 2, 3
- Phenylpropanoid biosynthesis: 2, 3
- Arachidonic acid metabolism: 2, 1
- Lipoic acid metabolism: 2, 2
- Caprolactam degradation: 2, 4
- Cyanoamino acid metabolism: 2, 2
- D-Arginine and D-ornithine metabolism: 2, 1
- glycerol degradation V: 1, 4
- Butirosin and neomycin biosynthesis: 1, 1
- pyruvate fermentation to acetate and lactate I: 1, 4
- N-Glycan biosynthesis: 1, 2
- enterobacterial common antigen biosynthesis: 1, 2
- Penicillin and cephalosporin biosynthesis: 1, 1
- beta-alanine biosynthesis II: 1, 2
- trehalose degradation I (low osmolarity): 1, 3
- superpathway of seleno-compound metabolism: 1, 2
- Retinol metabolism: 1, 5
- Biosynthesis of unsaturated fatty acids: 1, 3
- Biosynthesis of ansamycins: 1, 5
- Histidine metabolism: 1, 1
- citrate lyase activation: 1, 3
- Carotenoid biosynthesis: 1, 1
- Steroid biosynthesis: 1, 1
- S-methyl-5'-thioadenosine degradation III: 1, 1
- Ether lipid metabolism: 1, 1
- cyanate degradation: 1, 4
- lactose degradation II: 1, 5
- superpathway of (Kdo)2-lipid A biosynthesis: 1, 1
- ribose phosphorylation: 1, 1
- molybdenum cofactor biosynthesis: 1, 2
- Synthesis and degradation of ketone bodies: 1, 1
- superpathway of cytosolic glycolysis (plants), pyruvate dehydrogenase and TCA cycle: 1, 1
- mannosylfructose biosynthesis: 1, 1
- Steroid hormone biosynthesis: 1, 1
- Glycosphingolipid biosynthesis - ganglio series: 1, 1
- unsaturated, even numbered fatty acid beta-oxidation: 1, 1
- C5-Branched dibasic acid metabolism: 1, 1
- rubber biosynthesis: 1, 0
- vanillin biosynthesis I: 1, 0
- Toluene degradation: 1, 0
- iron reduction and absorption: 1, 0
- L-lysine biosynthesis I: 1, 0
- poly(ribitol phosphate) wall teichoic acid biosynthesis I (B. subtilis): 1, 0

Biomass reaction Biomass Reaction: 0.4 Protein biosynthesis + 0.15 RNA transcription + 0.05 DNA replication + 0.05 Lipid + 0.2 Cell Wall polymer + 0.2 Cofactor Pool + 20 H2O + 20 ATP => Biomass + 20 ADP + 20 Phosphate